Carbohydrates and related molecules in an organism or community that the file does not name
Subsystem of GSMM_BcATCC14579_C6 (alexjouvett/GSMM_BcATCC14579_C6), a genome-scale metabolic model of an organism or community that the file does not name. It holds 13 reactions and 13 genes.
The model file names no subsystems; reactions are grouped by the subsystem or pathway that their identifiers have in BiGG, VMH, KEGG or MetaCyc, so a group may be only a fragment of its pathway.

1. Aldehyde dehydrogenase  propanal  NAD
   H2O + NAD+ + Propanal -> 2 H+ + NADH + Propionate (n-C3:0)  (cytosol)
   Genes: G_WP_000080281_1

2. Aldehyde dehydrogenase  aminoacetaldehyde  NAD
   H2O + NAD+ + Aminoacetaldehyde -> Glycine + H+ + NADH  (cytosol)
   Genes: G_WP_000080281_1

3. Aldehyde dehydrogenase  hexanal  NAD, EC 1.2.1.3, 1.2.1.36, 1.2.1.48
   H2O + NAD+ + Hexanal -> 2 H+ + Hexanoate (n-C6:0) + NADH  (cytosol)
   Genes: G_WP_000080281_1

4. Arabinose reductase, EC 1.1.1.2, 1.1.1.21
   L-Arabinose + H+ + NADPH <-> NADP+ + L Arabinitol  (cytosol)
   Genes: G_WP_000604155_1 or G_WP_000793532_1

5. FORAMD, EC 3.5.1.49
   H2O + Formamide -> Formate + Ammonium  (cytosol)
   Genes: G_WP_000535802_1

6. Glyoxalate carboligase, EC 4.1.1.47
   2 Glyoxylate + H+ -> CO2 + 2 Hydroxy 3 oxopropanoate  (cytosol)
   Genes: G_WP_000467257_1

7. 2 hydroxy 3 oxopropionate reductase  NAD, EC 1.1.1, 1.1.1.60
   (R)-Glycerate + NAD+ <-> H+ + NADH + 2 Hydroxy 3 oxopropanoate  (cytosol)
   Genes: G_WP_000400429_1

8. Gluconokinase, EC 2.7.1.12
   ATP + D Gluconate -> 6-Phospho-D-gluconate + ADP + H+  (cytosol)
   Genes: G_WP_000255195_1

9. Inositol catabolic reactions  lumped
   ATP + 2-Inosose -> ADP + Dihydroxyacetone phosphate + 2 H+ + Malonate semialdehyde  (cytosol)

10. Methyl cis aconitase
   2-Methylcitrate <-> Methylisocitrate  (cytosol)
   Genes: G_WP_000598123_1

11. Maltodextrin glucosidase  dextrin
   2 H2O + Dextrin -> 2 D-Glucose  (cytosol)
   Genes: G_WP_000415176_1

12. Salicin 6 phosphate glucohydrolase, EC 3.2.1.86
   H2O + Salicin 6-phosphate -> D-Glucose 6-phosphate + 2 Hydroxymethyl phenol  (cytosol)
   Genes: G_WP_000145750_1

13. Succinate dehydrogenase
   FADH2 [cytosol] + 2 H+ [extracellular space] + Menaquinone 7 [cytosol] -> FAD [cytosol] + 2 H+ [cytosol] + Menaquinol 7 [cytosol]
   Genes: G_WP_000676751_1 and G_WP_000678354_1 and G_WP_001291827_1